EMBL GEMs Brachybacterium paraconglomeratum LC44: Transport, Outer Membrane
Organism: Brachybacterium paraconglomeratum LC44
5 reactions and 1 gene.
The model file names no subsystems; reactions are grouped by the subsystem or pathway that their identifiers have in BiGG, VMH, KEGG or MetaCyc, so a group may be only a fragment of its pathway.

1. 4-Hydroxybenzoate transport (extracellular)
   4-Hydroxybenzoate [extracellular space] <-> 4-Hydroxybenzoate [periplasm]

2. Arsenate transporter (extracellular to periplasm)
   Arsenate [extracellular space] <-> Arsenate [periplasm]

3. 4-hydroxyphenylacetate transport via diffusion (extracellular to periplasm)
   4-Hydroxyphenylacetate [extracellular space] <-> 4-Hydroxyphenylacetate [periplasm]
   Genes: WP_010551854.1

4. Protoheme transport irreversible out via diffusion (periplasm to extracellular)
   Protoheme [periplasm] -> Protoheme [extracellular space]

5. Salmochelin S4 Fe III transport via ton system extracellular
   H+ [periplasm] + Salmochelin-S4-Fe-III [extracellular space] -> H+ [cytosol] + Salmochelin-S4-Fe-III [periplasm]